A KEGG organism pathway
Organism: Leclercia sp. J807 (Prokaryotes > Bacteria > Enterobacteria > Leclercia)
The steps and any description are KEGG's general ones. This genome's genes are matched to them by orthology.

Reaction sequence 1
1) Chorismate <=> Isochorismate (R01717, EC 5.4.4.2). Catalysed by isochorismate synthase: entC (GNG26_05725); menaquinone-specific isochorismate synthase: menF (GNG26_15570).
2) Isochorismate => 2-Succinyl-5-enolpyruvyl-6-hydroxy-3-cyclohexene-1-carboxylate. Isochorismate + 2-Oxoglutarate <=> 2-Succinyl-5-enolpyruvyl-6-hydroxy-3-cyclohexene-1-carboxylate + CO2 (R08165, EC 2.2.1.9). Catalysed by 2-succinyl-5-enolpyruvyl-6-hydroxy-3-cyclohexene-1-carboxylate synthase: menD (GNG26_15565).
3) 2-Succinyl-5-enolpyruvyl-6-hydroxy-3-cyclohexene-1-carboxylate => (1R,6R)-6-Hydroxy-2-succinylcyclohexa-2,4-diene-1-carboxylate. 2-Succinyl-5-enolpyruvyl-6-hydroxy-3-cyclohexene-1-carboxylate <=> (1R,6R)-6-Hydroxy-2-succinylcyclohexa-2,4-diene-1-carboxylate + Pyruvate (R08166, EC 4.2.99.20). Catalysed by 2-succinyl-6-hydroxy-2,4-cyclohexadiene-1-carboxylate synthase: menH (GNG26_15560).
4) (1R,6R)-6-Hydroxy-2-succinylcyclohexa-2,4-diene-1-carboxylate => 2-Succinylbenzoate. 2-Succinylbenzoate + H2O <=> (1R,6R)-6-Hydroxy-2-succinylcyclohexa-2,4-diene-1-carboxylate (R04031, EC 4.2.1.113). Catalysed by o-succinylbenzoate synthase: menC (GNG26_15550).
5) 2-Succinylbenzoate => 2-Succinylbenzoyl-CoA. ATP + 2-Succinylbenzoate + CoA <=> AMP + Diphosphate + 2-Succinylbenzoyl-CoA (R04030, EC 6.2.1.26). Catalysed by o-succinylbenzoate---CoA ligase: menE (GNG26_15545).
6) 2-Succinylbenzoyl-CoA <=> 1,4-Dihydroxy-2-naphthoyl-CoA. 2-Succinylbenzoyl-CoA <=> 1,4-Dihydroxy-2-naphthoyl-CoA + H2O (R07263, EC 4.1.3.36). Catalysed by naphthoate synthase: menB (GNG26_15555).
7) 1,4-Dihydroxy-2-naphthoyl-CoA => 1,4-Dihydroxy-2-naphthoate. 1,4-Dihydroxy-2-naphthoyl-CoA + H2O <=> 1,4-Dihydroxy-2-naphthoate + CoA (R07262, EC 3.1.2.28). Catalysed by 1,4-dihydroxy-2-naphthoyl-CoA hydrolase: menI (GNG26_09335).
8) 1,4-Dihydroxy-2-naphthoate + all-trans-Polyprenyl diphosphate => Demethylmenaquinol. all-trans-Polyprenyl diphosphate + 1,4-Dihydroxy-2-naphthoate <=> Demethylmenaquinol + Diphosphate + CO2 (R10757, EC 2.5.1.74). Catalysed by 1,4-dihydroxy-2-naphthoate polyprenyltransferase: menA (GNG26_21640).
9) Demethylmenaquinol => Menaquinol. Demethylmenaquinol + S-Adenosyl-L-methionine <=> Menaquinol + S-Adenosyl-L-homocysteine (R09736, EC 2.1.1.163). Catalysed by demethylmenaquinone methyltransferase / 2-methoxy-6-polyprenyl-1,4-benzoquinol methylase: ubiE (GNG26_21170).

Reaction sequence 2
1) Chorismate <=> 4-Hydroxybenzoate. 4-Hydroxybenzoate + Pyruvate <=> Chorismate (R01302, EC 4.1.3.40). Catalysed by chorismate lyase: ubiC (GNG26_01190).
2) 4-Hydroxybenzoate + all-trans-Polyprenyl diphosphate => 4-Hydroxy-3-polyprenylbenzoate. all-trans-Polyprenyl diphosphate + 4-Hydroxybenzoate <=> 4-Hydroxy-3-polyprenylbenzoate + Diphosphate (R05000, EC 2.5.1.39). Catalysed by 4-hydroxybenzoate polyprenyltransferase: GNG26_01195.
3) 4-Hydroxy-3-polyprenylbenzoate => 2-Polyprenylphenol. 2-Polyprenylphenol + CO2 <=> 4-Hydroxy-3-polyprenylbenzoate (R04985, EC 4.1.1.98). Catalysed by 4-hydroxy-3-polyprenylbenzoate decarboxylase: ubiD (GNG26_21130); flavin prenyltransferase: GNG26_15765, GNG26_17600.
4) 2-Polyprenylphenol => 2-Polyprenyl-6-hydroxyphenol. 2-Polyprenylphenol + NADPH + H+ + Oxygen <=> 2-Polyprenyl-6-hydroxyphenol + NADP+ + H2O (R08768, EC 1.14.13.240). Catalysed by 2-polyprenylphenol 6-hydroxylase: ubiI (GNG26_18210).
5) 2-Polyprenyl-6-hydroxyphenol => 2-Polyprenyl-6-methoxyphenol. 2-Polyprenyl-6-hydroxyphenol + S-Adenosyl-L-methionine <=> 2-Polyprenyl-6-methoxyphenol + S-Adenosyl-L-homocysteine (R08769, EC 2.1.1.222). Catalysed by 2-polyprenyl-6-hydroxyphenyl methylase / 3-demethylubiquinone-9 3-methyltransferase: ubiG (GNG26_15480).
6) 2-Polyprenyl-6-methoxyphenol => 2-Methoxy-6-all-trans-polyprenyl-1,4-benzoquinol. 2-Polyprenyl-6-methoxyphenol + Oxygen <=> 2-Methoxy-6-all-trans-polyprenyl-1,4-benzoquinol + H2O (R12658, EC 1.14.13.-). Catalysed by 2-octaprenyl-6-methoxyphenol hydroxylase: ubiH (GNG26_18215).
7) 2-Methoxy-6-all-trans-polyprenyl-1,4-benzoquinol => 5-Methoxy-2-methyl-3-(all-trans-polyprenyl)benzene-1,4-diol. S-Adenosyl-L-methionine + 2-Methoxy-6-all-trans-polyprenyl-1,4-benzoquinol <=> S-Adenosyl-L-homocysteine + 5-Methoxy-2-methyl-3-(all-trans-polyprenyl)benzene-1,4-diol (R09737, EC 2.1.1.201). Catalysed by demethylmenaquinone methyltransferase / 2-methoxy-6-polyprenyl-1,4-benzoquinol methylase: ubiE.
8) 5-Methoxy-2-methyl-3-(all-trans-polyprenyl)benzene-1,4-diol => 3-Demethylubiquinol. 5-Methoxy-2-methyl-3-(all-trans-polyprenyl)benzene-1,4-diol + Reduced acceptor + Oxygen <=> 3-Demethylubiquinol + Acceptor + H2O (R12067, EC 1.14.99.60). Catalysed by 3-demethoxyubiquinol 3-hydroxylase: ubiF (GNG26_06035).
9) 3-Demethylubiquinol => Ubiquinol. S-Adenosyl-L-methionine + 3-Demethylubiquinol <=> S-Adenosyl-L-homocysteine + Ubiquinol (R12657, EC 2.1.1.64). Catalysed by 2-polyprenyl-6-hydroxyphenyl methylase / 3-demethylubiquinone-9 3-methyltransferase: ubiG.

Reaction sequence 3
1) Chorismate <=> 4-Hydroxybenzoate. Reaction R01302 (ubiC), as in step 1 of reaction sequence 2.
2) 4-Hydroxybenzoate + all-trans-Polyprenyl diphosphate => 4-Hydroxy-3-polyprenylbenzoate. Reaction R05000 (GNG26_01195), as in step 2 of reaction sequence 2.
3) 4-Hydroxy-3-polyprenylbenzoate => 2-Polyprenylphenol. Reaction R04985 (ubiD, GNG26_15765, GNG26_17600), as in step 3 of reaction sequence 2.
4) 2-Polyprenylphenol => 2-Polyprenyl-6-hydroxyphenol. 2-Polyprenylphenol + Prephenate + Acceptor <=> 2-Polyprenyl-6-hydroxyphenol + Phenylpyruvate + CO2 + Reduced acceptor (R13439, EC 1.97.1.15). Catalysed by 2-(all-trans-polyprenyl)phenol 6-hydroxylase (prephenate) UbiU: GNG26_19310; 2-(all-trans-polyprenyl)phenol 6-hydroxylase (prephenate) UbiV: GNG26_19315.
5) 2-Polyprenyl-6-hydroxyphenol => 2-Polyprenyl-6-methoxyphenol. Reaction R08769 (ubiG), as in step 5 of reaction sequence 2.
6) 2-Polyprenyl-6-methoxyphenol => 2-Methoxy-6-all-trans-polyprenyl-1,4-benzoquinol. 2-Polyprenyl-6-methoxyphenol + Prephenate + Acceptor <=> 2-Methoxy-6-all-trans-polyprenyl-1,4-benzoquinol + Phenylpyruvate + CO2 + Reduced acceptor (R13440, EC 1.97.1.15). Catalysed by 2-(all-trans-polyprenyl)phenol 6-hydroxylase (prephenate) UbiU: GNG26_19310; 2-(all-trans-polyprenyl)phenol 6-hydroxylase (prephenate) UbiV: GNG26_19315.
7) 2-Methoxy-6-all-trans-polyprenyl-1,4-benzoquinol => 5-Methoxy-2-methyl-3-(all-trans-polyprenyl)benzene-1,4-diol. Reaction R09737 (ubiE), as in step 7 of reaction sequence 2.
8) 5-Methoxy-2-methyl-3-(all-trans-polyprenyl)benzene-1,4-diol => 3-Demethylubiquinol. 5-Methoxy-2-methyl-3-(all-trans-polyprenyl)benzene-1,4-diol + Prephenate + Acceptor <=> 3-Demethylubiquinol + Phenylpyruvate + CO2 + Reduced acceptor (R13441, EC 1.97.1.15). Catalysed by 2-(all-trans-polyprenyl)phenol 6-hydroxylase (prephenate) UbiU: GNG26_19310; 2-(all-trans-polyprenyl)phenol 6-hydroxylase (prephenate) UbiV: GNG26_19315.
9) 3-Demethylubiquinol => Ubiquinol. Reaction R12657 (ubiG), as in step 9 of reaction sequence 2.

Further reactions
* Phylloquinone => Phylloquinol. Phylloquinone + NADH + H+ <=> Phylloquinol + NAD+ (R03816, EC 1.6.5.2). Catalysed by NAD(P)H dehydrogenase (quinone): GNG26_11275; NAD(P)H dehydrogenase (quinone): wrbA (GNG26_07885); NAD(P)H dehydrogenase (quinone): GNG26_02005.
* Links 2-Polyprenyl-3-methyl-6-methoxy-1,4-benzoquinone and 2-Polyprenyl-3-methyl-5-hydroxy-6-methoxy-1,4-benzoquinone. 2-Polyprenyl-3-methyl-6-methoxy-1,4-benzoquinone + Reduced acceptor + Oxygen <=> 2-Polyprenyl-3-methyl-5-hydroxy-6-methoxy-1,4-benzoquinone + Acceptor + H2O (R08775, EC 1.14.13.-). Catalysed by 3-demethoxyubiquinol 3-hydroxylase: ubiF.
* Menaquinone => Menaquinol. Menaquinone + H+ + NADH <=> Menaquinol + NAD+ (R02964, EC 1.6.5.2). Catalysed by NAD(P)H dehydrogenase (quinone): GNG26_11275; NAD(P)H dehydrogenase (quinone): wrbA; NAD(P)H dehydrogenase (quinone): GNG26_02005.
* 2-Polyprenyl-6-methoxyphenol + Oxygen <=> 2-Polyprenyl-6-methoxy-1,4-benzoquinone + H2O (R08773, EC 1.14.13.-). Catalysed by 2-octaprenyl-6-methoxyphenol hydroxylase: ubiH.
* 2-Polyprenyl-6-methoxy-1,4-benzoquinone + S-Adenosyl-L-methionine <=> 2-Polyprenyl-3-methyl-6-methoxy-1,4-benzoquinone + S-Adenosyl-L-homocysteine (R08774). Catalysed by demethylmenaquinone methyltransferase / 2-methoxy-6-polyprenyl-1,4-benzoquinol methylase: ubiE.

Other genes on the map
* GNG26_19305: SCP2 domain-containing protein [K24843]

The pathway described above: Ubiquinone and other terpenoid-quinone biosynthesis - Leclercia sp. J807
KEGG pathway lea00130
Class: Metabolism > Metabolism of cofactors and vitamins

Ubiquinone (UQ), also called coenzyme Q, and plastoquinone (PQ) are electron carriers in oxidative phosphorylation and photosynthesis, respectively. The quinoid nucleus of ubiquinone is derived from the shikimate pathway; 4-hydroxybenzoate is directly formed from chorismate in bacteria, while it can be formed from either chorismate or tyrosine in yeast. The following biosynthesis of terpenoid moiety involves reactions of prenylation, decarboxylation, and three hydroxylations alternating with three methylations. The order of these reactions are somewhat different between bacteria and yeast. Phylloquinone (vitamin K1), menaquinone (vitamin K2), and tocopherol (vitamin E) are fat-soluble vitamins. Phylloquinone is a compound present in all photosynthetic plants serving as a cofactor for photosystem I-mediated electron transport. Menaquinone is an obligatory component of the electron-transfer pathway in bacteria.

Modules complete in this genome
* Menaquinone biosynthesis, chorismate (+ polyprenyl-PP) => menaquinol (M00116)
* Ubiquinone biosynthesis, prokaryotes, chorismate (+ polyprenyl-PP) => ubiquinol (M00117)
* Ubiquinone biosynthesis, O2-independent, prokaryotes, chorismate (+ polyprenyl-PP) => ubiquinol (M00989)
